One subsystem of Path2Models BMID000000140581, a genome-scale metabolic model of Rhodopseudomonas palustris (strain BisB18): 8 reactions and 17 genes.
The model assigns no subsystems; reactions are grouped by the KEGG pathway of their KEGG reaction, so a group may be only a fragment of its pathway. Arrows are two-way because the pipeline did not curate directions.

- H(+) + 4-maleylacetoacetate <-> homogentisate + dioxygen in the intracellular. Homogentisate:oxygen 1,2-oxidoreductase (decyclizing) (EC 1.13.11.5), encoded by RPC_0891 or MetaCyc_GH3E_903_MONOMER.
- H2O + phenylacetonitrile <-> 2-phenylacetamide in the intracellular. 2-phenylacetamide hydro-lyase (nitrile-forming) (EC 4.2.1.84), encoded by RPC_2748 or RPC_2749.
- H(+) + H2O + 2-phenylacetamide <-> H(+) + NH4(+) + phenylacetate in the intracellular. 2-phenylacetamide amidohydrolase (EC 3.5.1.4), encoded by RPC_1671 or RPC_3666.
- H2O + acrylamide <-> acrylate + NH4(+) in the intracellular. R05551 (EC 3.5.1.4, 3.5.1.49), encoded by RPC_1671 or RPC_3666 or MetaCyc_GH3E_1227_MONOMER or MetaCyc_GH3E_1147_MONOMER or MetaCyc_GH3E_1694_MONOMER or MetaCyc_GH3E_1711_MONOMER or MetaCyc_GH3E_3718_MONOMER.
- H(+) + 2 H2O + acrylonitrile <-> H(+) + acrylate + NH4(+) in the intracellular. Acrylonitrile aminohydrolase (EC 3.5.5.1, 3.5.5.5, 3.5.5.7), no gene assigned.
- H2O + acrylonitrile <-> acrylamide in the intracellular. acrylamide hydro-lyase (EC 4.2.1.66, 4.2.1.84), encoded by RPC_2748 or RPC_2749 or MetaCyc_GH3E_2782_MONOMER or MetaCyc_GH3E_2783_MONOMER.
- 4-maleylacetoacetate <-> 4-fumarylacetoacetate(2-) in the intracellular. 4-Maleylacetoacetate cis-trans-isomerase (EC 5.2.1.2), no gene assigned.
- H2O + 4-fumarylacetoacetate(2-) <-> H(+) + acetoacetate + fumarate(2-) in the intracellular. 4-fumarylacetoacetate fumarylhydrolase (EC 3.7.1.2), encoded by RPC_0892 or MetaCyc_GH3E_1445_MONOMER or MetaCyc_GH3E_1872_MONOMER or MetaCyc_GH3E_904_MONOMER.

Genes: RPC_0891, MetaCyc_GH3E_903_MONOMER, RPC_0892, MetaCyc_GH3E_1445_MONOMER, MetaCyc_GH3E_1872_MONOMER, MetaCyc_GH3E_904_MONOMER, RPC_1671, RPC_3666, RPC_2748, RPC_2749, MetaCyc_GH3E_1227_MONOMER, MetaCyc_GH3E_1147_MONOMER, MetaCyc_GH3E_1694_MONOMER, MetaCyc_GH3E_1711_MONOMER, MetaCyc_GH3E_3718_MONOMER, MetaCyc_GH3E_2782_MONOMER, MetaCyc_GH3E_2783_MONOMER

Subsystem: Styrene degradation